Carnitine shuttle (peroxisomal) in Homo sapiens
Subsystem of MALME_3M (SysBioChalmers/EnzymeConstrained_humanModels), a genome-scale metabolic model of Homo sapiens. It holds 8 reactions and 7 genes.

reaction | equation | compartment | EC | gene rule | PMID
HMR_3027 | L-carnitine [cytosol] + malonyl-carnitin [peroxisome] ⇌ L-carnitine [peroxisome] + malonyl-carnitin [cytosol] | several | - | - | 14598172, 18406340, 6361812, 8132483, 1735445, 1988962, 2351134, 2355017, 7892212
HMR_3028 | CoA + malonyl-carnitin ⇌ L-carnitine + malonyl-CoA | peroxisome | 2.3.1.21 | CPT1A or CPT1C or CPT1B | 1735445, 1988962, 2355017, 6361812, 7892212
HMR_3029 | L-carnitine [cytosol] + O-acetylcarnitine [peroxisome] ⇌ L-carnitine [peroxisome] + O-acetylcarnitine [cytosol] | several | - | CRAT | 14598172, 1735445, 18406340, 1988962, 2351134, 2355017, 6361812, 7892212, 8132483
HMR_3030 | CoA + O-acetylcarnitine ⇌ acetyl-CoA + L-carnitine | peroxisome | 2.3.1.7 | CRAT | 2351134, 12562770, 14598172, 6361812, 8132483
HMR_3033 | L-carnitine [cytosol] + L-octanoylcarnitine [peroxisome] ⇌ L-carnitine [peroxisome] + L-octanoylcarnitine [cytosol] | several | - | SLC25A20 or SLC25A29 | 14598172, 18406340, 6361812, 8132483, 1735445, 1988962, 2351134, 2355017, 7892212
HMR_3034 | CoA + L-octanoylcarnitine ⇌ L-carnitine + octanoyl-CoA | peroxisome | 2.3.1.137 | CROT | 1735445, 1988962, 2355017, 6361812, 7892212
HMR_3035 | L-carnitine [cytosol] + O-propanoylcarnitine [peroxisome] ⇌ L-carnitine [peroxisome] + O-propanoylcarnitine [cytosol] | several | - | SLC25A20 or SLC25A29 | -
HMR_3037 | CoA + O-propanoylcarnitine ⇌ L-carnitine + propanoyl-CoA | peroxisome | 2.3.1.137 | CRAT | 2351134, 12562770